Secondary Metabolites: Methylerythritol Phosphate and Polyisoprenoid Biosynthesis (SMP0448929)

Organism: Escherichia albertii KF1
Category: Metabolite Pathway / Metabolic
Propagated by homology from SMP0000974

Summary:
The biosynthesis of isoprenoids starts with a D-glyceraldehyde 3-phosphate interacting with a hydrogen ion through a 1-deoxyxylulose-5-phosphate synthase resulting in a carbon dioxide and 1-Deoxy-D-xylulose. The latter compound then interacts with a hydrogen ion through a NADPH driven 1-deoxy-D-xylulose 5-phosphate reductoisomerase resulting in a NADP and a 2-C-methyl-D-erythritol 4-phosphate. The latter compound then interacts with a cytidine triphosphate and a hydrogen ion through a 4-diphosphocytidyl-2C-methyl-D-erythritol synthase resulting in a pyrophosphate and a 4-(cytidine 5'-diphospho)-2-C-methyl-D-erythritol. The latter compound is then phosphorylated through an ATP driven 4-diphosphocytidyl-2-C-methylerythritol kinase resulting in a release of an ADP, a hydrogen ion and a 2-phospho-4-(cytidine 5'-diphospho)-2-C-methyl-D-erythritol. The latter compound then interacts with a 2C-methyl-D-erythritol 2,4-cyclodiphosphate synthase resulting in the release of a 2-C-methyl-D-erythritol-2,4-cyclodiphosphate resulting in the release of a cytidine monophosphate and 2-C-methyl-D-erythritol-2,4-cyclodiphosphate. The latter compound then interacts with a reduced flavodoxin through a 1-hydroxy-2-methyl-2-(E)-butenyl 4-diphosphate synthase resulting in the release of a water molecule, a hydrogen ion, an oxidized flavodoxin and a 1-hydroxy-2-methyl-2-(E)-butenyl 4-diphosphate. The compound 1-hydroxy-2-methyl-2-(E)-butenyl 4-diphosphate can interact with an NADPH,a hydrogen ion through a 1-hydroxy-2-methyl-2-(E)-butenyl 4-diphosphate reductase resulting in a NADP, a water molecule and either a Dimethylallylpyrophosphate or a Isopentenyl pyrophosphate. These two last compounds can be are isomers that can be produced through a isopentenyl diphosphate isomerase. Dimethylallylpyrophosphate interacts with the isopentenyl pyrophosphate through a geranyl diphosphate synthase / farnesyl diphosphate synthase resulting in a pyrophosphate and a geranyl--PP. The latter compound interacts with a Isopentenyl pyrophosphate through a geranyl diphosphate synthase / farnesyl diphosphate synthase resulting in the release of a pyrophosphate and a farnesyl pyrophosphate. The latter compound interacts with isopentenyl pyrophosphate either through a undecaprenyl diphosphate synthase resulting in a release of a pyrophosphate and a di-trans,octa-cis-undecaprenyl diphosphate or through a octaprenyl diphosphate synthase resulting in a pyrophosphate and an octaprenyl diphosphate